Pathway: Biosynthesis of secondary metabolites - Stylophora pistillata (Smooth Cauliflower Coral) (part 1 of 2)
KEGG pathway spis01110
Organism: Stylophora pistillata (Smooth Cauliflower Coral) (Eukaryotes > Animals > other Eumetazoa > Cnidarians)
Projected from a reference pathway through KEGG orthologs, so not all of it need apply to this organism.
Class: Pathway map

[Histidine biosynthesis, PRPP => histidine (module M00026, complete in this genome)]
Step 1: 5-Phospho-alpha-D-ribose 1-diphosphate <=> 1-(5-Phospho-D-ribosyl)-ATP. 1-(5-Phospho-D-ribosyl)-ATP + Diphosphate <=> ATP + 5-Phospho-alpha-D-ribose 1-diphosphate (R01071, EC 2.4.2.17). Catalysed by ATP phosphoribosyltransferase: 111323949.
Step 2: 1-(5-Phospho-D-ribosyl)-ATP <=> Phosphoribosyl-AMP. 1-(5-Phospho-D-ribosyl)-ATP + H2O <=> Phosphoribosyl-AMP + Diphosphate (R04035, EC 3.6.1.31). Catalysed by phosphoribosyl-ATP pyrophosphohydrolase / phosphoribosyl-AMP cyclohydrolase / histidinol dehydrogenase: 111332294.
Step 3: Phosphoribosyl-AMP <=> 5-(5-Phospho-D-ribosylaminoformimino)-1-(5-phosphoribosyl)-imidazole-4-carboxamide. Phosphoribosyl-AMP + H2O <=> 5-(5-Phospho-D-ribosylaminoformimino)-1-(5-phosphoribosyl)-imidazole-4-carboxamide (R04037, EC 3.5.4.19). Catalysed by phosphoribosyl-ATP pyrophosphohydrolase / phosphoribosyl-AMP cyclohydrolase / histidinol dehydrogenase: 111332294.
Step 4: 5-(5-Phospho-D-ribosylaminoformimino)-1-(5-phosphoribosyl)-imidazole-4-carboxamide <=> N-(5'-Phospho-D-1'-ribulosylformimino)-5-amino-1-(5''-phospho-D-ribosyl)-4-imidazolecarboxamide (R04640, EC 5.3.1.16). Catalysed by phosphoribosylformimino-5-aminoimidazole carboxamide ribotide isomerase: 111342869.
Step 5: N-(5'-Phospho-D-1'-ribulosylformimino)-5-amino-1-(5''-phospho-D-ribosyl)-4-imidazolecarboxamide <=> D-erythro-1-(Imidazol-4-yl)glycerol 3-phosphate. N-(5'-Phospho-D-1'-ribulosylformimino)-5-amino-1-(5''-phospho-D-ribosyl)-4-imidazolecarboxamide + L-Glutamine <=> D-erythro-1-(Imidazol-4-yl)glycerol 3-phosphate + 1-(5'-Phosphoribosyl)-5-amino-4-imidazolecarboxamide + L-Glutamate (R04558, EC 4.3.2.10). Catalysed by imidazole glycerol-phosphate synthase: 111325806.
Step 6: D-erythro-1-(Imidazol-4-yl)glycerol 3-phosphate <=> 3-(Imidazol-4-yl)-2-oxopropyl phosphate. D-erythro-1-(Imidazol-4-yl)glycerol 3-phosphate <=> 3-(Imidazol-4-yl)-2-oxopropyl phosphate + H2O (R03457, EC 4.2.1.19). Catalysed by imidazoleglycerol-phosphate dehydratase: 111322881.
Step 7: 3-(Imidazol-4-yl)-2-oxopropyl phosphate <=> L-Histidinol phosphate. L-Histidinol phosphate + 2-Oxoglutarate <=> 3-(Imidazol-4-yl)-2-oxopropyl phosphate + L-Glutamate (R03243, EC 2.6.1.9). Catalysed by histidinol-phosphate aminotransferase: 111341989.
Step 8: L-Histidinol phosphate <=> L-Histidinol. L-Histidinol phosphate + H2O <=> L-Histidinol + Orthophosphate (R03013, EC 3.1.3.15). Catalysed by histidinol-phosphatase (PHP family): 111338451.
Step 9: L-Histidinol <=> L-Histidinal. L-Histidinol + NAD+ <=> L-Histidinal + NADH + H+ (R03012, EC 1.1.1.23). Catalysed by phosphoribosyl-ATP pyrophosphohydrolase / phosphoribosyl-AMP cyclohydrolase / histidinol dehydrogenase: 111332294.
Step 10: L-Histidinal <=> L-Histidine. L-Histidinal + H2O + NAD+ <=> L-Histidine + NADH + H+ (R01163, EC 1.1.1.23). Catalysed by phosphoribosyl-ATP pyrophosphohydrolase / phosphoribosyl-AMP cyclohydrolase / histidinol dehydrogenase: 111332294.

[Heme biosynthesis, animals and fungi, glycine => heme (module M00868, complete in this genome)]
Step 1: Glycine <=> 5-Aminolevulinate. Succinyl-CoA + Glycine <=> 5-Aminolevulinate + CoA + CO2 (R00830, EC 2.3.1.37). Catalysed by 5-aminolevulinate synthase: 111335648.
Step 2: 5-Aminolevulinate <=> Porphobilinogen. 2 5-Aminolevulinate <=> Porphobilinogen + 2 H2O (R00036, EC 4.2.1.24). Catalysed by porphobilinogen synthase: 111324484.
Step 3: Porphobilinogen <=> Hydroxymethylbilane. 4 Porphobilinogen + H2O <=> Hydroxymethylbilane + 4 Ammonia (R00084, EC 2.5.1.61). Catalysed by hydroxymethylbilane synthase: 111320056, 111329862.
Step 4: Hydroxymethylbilane <=> Uroporphyrinogen III. Hydroxymethylbilane <=> Uroporphyrinogen III + H2O (R03165, EC 4.2.1.75). Catalysed by uroporphyrinogen-III synthase: 111340112.
Step 5: Uroporphyrinogen III <=> Coproporphyrinogen III. Uroporphyrinogen III <=> Coproporphyrinogen III + 4 CO2 (R03197, EC 4.1.1.37). Catalysed by uroporphyrinogen decarboxylase: 111323111.
Step 6: Coproporphyrinogen III <=> Protoporphyrinogen IX. Coproporphyrinogen III + Oxygen <=> Protoporphyrinogen IX + 2 CO2 + 2 H2O (R03220, EC 1.3.3.3). Catalysed by coproporphyrinogen III oxidase: 111332407.
Step 7: Protoporphyrinogen IX <=> Protoporphyrin. Protoporphyrinogen IX + 3 Oxygen <=> Protoporphyrin + 3 Hydrogen peroxide (R03222, EC 1.3.3.4). Catalysed by protoporphyrinogen/coproporphyrinogen III oxidase: 111330592.
Step 8: Protoporphyrin <=> Heme. Protoporphyrin + Fe2+ <=> Heme + 2 H+ (R00310, EC 4.98.1.1). Catalysed by protoporphyrin/coproporphyrin ferrochelatase: 111324711.

[C5 isoprenoid biosynthesis, mevalonate pathway (module M00095, complete in this genome)]
Step 1: Acetyl-CoA <=> Acetoacetyl-CoA. 2 Acetyl-CoA <=> CoA + Acetoacetyl-CoA (R00238, EC 2.3.1.16, 2.3.1.9). Catalysed by acetyl-CoA C-acetyltransferase: 111333921, 111334398; acetyl-CoA acyltransferase 2: 111341661; acetyl-CoA acyltransferase: 111326969.
Step 2: Acetoacetyl-CoA + Acetyl-CoA <=> (S)-3-Hydroxy-3-methylglutaryl-CoA. (S)-3-Hydroxy-3-methylglutaryl-CoA + CoA <=> Acetyl-CoA + H2O + Acetoacetyl-CoA (R01978, EC 2.3.3.10). Catalysed by hydroxymethylglutaryl-CoA synthase: 111319493, 111339869.
Step 3: (S)-3-Hydroxy-3-methylglutaryl-CoA <=> (R)-Mevalonate. (R)-Mevalonate + CoA + 2 NADP+ <=> (S)-3-Hydroxy-3-methylglutaryl-CoA + 2 NADPH + 2 H+ (R02082, EC 1.1.1.34). Catalysed by hydroxymethylglutaryl-CoA reductase (NADPH): 111330985.
Step 4: (R)-Mevalonate <=> (R)-5-Phosphomevalonate. ATP + (R)-Mevalonate <=> ADP + (R)-5-Phosphomevalonate (R02245, EC 2.7.1.36). Catalysed by mevalonate kinase: 111327627.
Step 5: (R)-5-Phosphomevalonate <=> (R)-5-Diphosphomevalonate. ATP + (R)-5-Phosphomevalonate <=> ADP + (R)-5-Diphosphomevalonate (R03245, EC 2.7.4.2). Catalysed by phosphomevalonate kinase: 111346364.
Step 6: (R)-5-Diphosphomevalonate <=> Isopentenyl diphosphate. ATP + (R)-5-Diphosphomevalonate <=> ADP + Orthophosphate + Isopentenyl diphosphate + CO2 (R01121, EC 4.1.1.33). Catalysed by diphosphomevalonate decarboxylase: 111342067.
Step 7: Isopentenyl diphosphate <=> Dimethylallyl diphosphate (R01123, EC 5.3.3.2). Catalysed by isopentenyl-diphosphate Delta-isomerase: 111332649.

[C10-C20 isoprenoid biosynthesis, non-plant eukaryotes (module M00367, complete in this genome)]
Step 1: Dimethylallyl diphosphate + Isopentenyl diphosphate <=> Geranyl diphosphate. Dimethylallyl diphosphate + Isopentenyl diphosphate <=> Diphosphate + Geranyl diphosphate (R01658, EC 2.5.1.1). Catalysed by farnesyl diphosphate synthase: 111345083; geranylgeranyl diphosphate synthase, type III: 111341123.
Step 2: Geranyl diphosphate + Isopentenyl diphosphate <=> trans,trans-Farnesyl diphosphate. Geranyl diphosphate + Isopentenyl diphosphate <=> Diphosphate + trans,trans-Farnesyl diphosphate (R02003, EC 2.5.1.10). Catalysed by farnesyl diphosphate synthase: 111345083; geranylgeranyl diphosphate synthase, type III: 111341123.
Step 3: trans,trans-Farnesyl diphosphate + Isopentenyl diphosphate <=> Geranylgeranyl diphosphate. trans,trans-Farnesyl diphosphate + Isopentenyl diphosphate <=> Diphosphate + Geranylgeranyl diphosphate (R02061, EC 2.5.1.29). Catalysed by geranylgeranyl diphosphate synthase, type III: 111341123.

[Photorespiration (module M00532, partly present)]
Step 1: D-Ribulose 1,5-bisphosphate <=> 2-Phosphoglycolate + 3-Phospho-D-glycerate. Reaction R03140. No gene is listed for this step.
Step 2: 2-Phosphoglycolate <=> Glycolate. 2-Phosphoglycolate + H2O <=> Glycolate + Orthophosphate (R01334, EC 3.1.3.18). Catalysed by phosphoglycolate phosphatase: 111331668.
Step 3: Glycolate + Oxygen <=> Glyoxylate + Hydrogen peroxide (R00475, EC 1.1.3.15). Catalysed by (S)-2-hydroxy-acid oxidase: 111331201, 111331209.
Step 4: Hydrogen peroxide <=> Oxygen. 2 Hydrogen peroxide <=> Oxygen + 2 H2O (R00009, EC 1.11.1.6). Catalysed by catalase: 111321292, 111337544.
Step 5: From the product of step 3: Glyoxylate + L-Glutamate <=> 2-Oxoglutarate + Glycine. Glycine + 2-Oxoglutarate <=> Glyoxylate + L-Glutamate (R00372, EC 2.6.1.44). Catalysed by alanine-glyoxylate transaminase / (R)-3-amino-2-methylpropionate-pyruvate transaminase: 111324760; alanine-glyoxylate transaminase / serine-glyoxylate transaminase / serine-pyruvate transaminase: 111325881, 111325929.
  Alternative to step 5: Glyoxylate => Glycine. L-Alanine + Glyoxylate <=> Pyruvate + Glycine (R00369, EC 2.6.1.44). Catalysed by alanine-glyoxylate transaminase / (R)-3-amino-2-methylpropionate-pyruvate transaminase: 111324760; alanine-glyoxylate transaminase / serine-glyoxylate transaminase / serine-pyruvate transaminase: 111325881, 111325929.
Step 6: Glycine <=> L-Serine. 5,10-Methylenetetrahydrofolate + Glycine + H2O <=> Tetrahydrofolate + L-Serine (R00945, EC 2.1.2.1). Catalysed by glycine hydroxymethyltransferase: 111323465, 111340152.
Step 7: L-Serine + Glyoxylate <=> Hydroxypyruvate + Glycine (R00588, EC 2.6.1.45). Catalysed by alanine-glyoxylate transaminase / serine-glyoxylate transaminase / serine-pyruvate transaminase: 111325881, 111325929.
Step 8: Hydroxypyruvate <=> D-Glycerate. D-Glycerate + NAD+ <=> Hydroxypyruvate + NADH + H+ (R01388, EC 1.1.1.81). Catalysed by glyoxylate/hydroxypyruvate reductase: 111329423. Alternatively: D-Glycerate + NADP+ <=> Hydroxypyruvate + NADPH + H+ (R01392, EC 1.1.1.79, 1.1.1.81). Catalysed by glyoxylate/hydroxypyruvate reductase: 111329423.
Step 9: D-Glycerate <=> 3-Phospho-D-glycerate. Reaction R01514. No gene is listed for this step.
Step 10: From the product of step 7: Glycine <=> Ammonia. Glycine + Tetrahydrofolate + NAD+ <=> 5,10-Methylenetetrahydrofolate + Ammonia + CO2 + NADH + H+ (R01221, EC 1.4.1.27). Catalysed by glycine cleavage system P protein (glycine dehydrogenase): 111345123; dihydrolipoyl dehydrogenase: 111338310; glycine cleavage system T protein (aminomethyltransferase): 111341159; glycine cleavage system H protein: 111342103.

[Ornithine-ammonia cycle (module M00978, partly present)]
Step 1: Ammonia <=> L-Glutamine. ATP + L-Glutamate + Ammonia <=> ADP + Orthophosphate + L-Glutamine (R00253, EC 6.3.1.2). Catalysed by glutamine synthetase: 111327209, 111327210.
Step 2: L-Glutamine <=> Carbamoyl phosphate. 2 ATP + L-Glutamine + HCO3- + H2O <=> 2 ADP + Orthophosphate + L-Glutamate + Carbamoyl phosphate (R00575, EC 6.3.5.5). Catalysed by carbamoyl-phosphate synthase / aspartate carbamoyltransferase / dihydroorotase: 111336945.
Step 3: Carbamoyl phosphate <=> L-Citrulline. Carbamoyl phosphate + L-Ornithine <=> Orthophosphate + L-Citrulline (R01398, EC 2.1.3.3). Catalysed by ornithine carbamoyltransferase: 111323095.
Step 4: L-Citrulline <=> N-(L-Arginino)succinate. ATP + L-Citrulline + L-Aspartate <=> AMP + Diphosphate + N-(L-Arginino)succinate (R01954, EC 6.3.4.5). Catalysed by argininosuccinate synthase: 111328753.
Step 5: N-(L-Arginino)succinate <=> L-Arginine. N-(L-Arginino)succinate <=> Fumarate + L-Arginine (R01086, EC 4.3.2.1). Catalysed by argininosuccinate lyase: 111332047.
Step 6: L-Arginine <=> CO2 + Ammonia. Reaction R13308. No gene is listed for this step.

[Glyoxylate cycle (module M00012, partly present)]
Step 1: Acetyl-CoA + Oxaloacetate <=> Citrate. Citrate + CoA <=> Acetyl-CoA + H2O + Oxaloacetate (R00351, EC 2.3.3.1). Catalysed by citrate synthase: 111323473.
Step 2: Citrate <=> cis-Aconitate. Citrate <=> cis-Aconitate + H2O (R01325, EC 4.2.1.3). Catalysed by aconitate hydratase: 111338056, 111343764.
Step 3: cis-Aconitate <=> Isocitrate. Isocitrate <=> cis-Aconitate + H2O (R01900, EC 4.2.1.3). Catalysed by aconitate hydratase: 111338056, 111343764.
Step 4: Isocitrate <=> Glyoxylate. Reaction R00479. No gene is listed for this step.
Step 5: Acetyl-CoA + Glyoxylate => (S)-Malate. Reaction R00472 or R00473 then R10612. No gene is listed for this step.
Step 6: (S)-Malate <=> Oxaloacetate. (S)-Malate + NAD+ <=> Oxaloacetate + NADH + H+ (R00342, EC 1.1.1.37). Catalysed by malate dehydrogenase: 111319376, 111346368; malate dehydrogenase: 111336554.

[Further reactions]
  4alpha-Methylfecosterol <=> 24-Methylenelophenol (R07484, EC 5.3.3.5). Catalysed by cholestenol Delta-isomerase: 111325424.
  Delta7-Avenasterol <=> 5-Dehydroavenasterol. Delta7-Avenasterol + 2 Ferrocytochrome b5 + Oxygen + 2 H+ <=> 5-Dehydroavenasterol + 2 Ferricytochrome b5 + 2 H2O (R07486, EC 1.14.19.20). Catalysed by Delta7-sterol 5-desaturase: 111331638.
  5-Dehydroavenasterol <=> Isofucosterol (R07487, EC 1.3.1.21). Catalysed by 7-dehydrocholesterol reductase: 111321947.
  Episterol <=> 5-Dehydroepisterol. Episterol + 2 Ferrocytochrome b5 + Oxygen + 2 H+ <=> 5-Dehydroepisterol + 2 Ferricytochrome b5 + 2 H2O (R07491, EC 1.14.19.20). Catalysed by Delta7-sterol 5-desaturase: 111331638.
  5-Dehydroepisterol <=> 24-Methylenecholesterol (R07492, EC 1.3.1.21). Catalysed by 7-dehydrocholesterol reductase: 111321947.
  4,4-Dimethyl-5alpha-cholesta-8,14,24-trien-3beta-ol <=> 14-Demethyllanosterol. 14-Demethyllanosterol + NADP+ <=> 4,4-Dimethyl-5alpha-cholesta-8,14,24-trien-3beta-ol + NADPH + H+ (R05639, EC 1.3.1.70). Catalysed by Delta14-sterol reductase (lamin-B receptor): 111327469.
  OPC8-CoA <=> trans-2-Enoyl-OPC8-CoA. OPC8-CoA + FAD <=> trans-2-Enoyl-OPC8-CoA + FADH2 (R07888, EC 1.3.3.6). Catalysed by acyl-CoA oxidase: 111323200, 111333867, 111333884, 111342187, 111344387.
  OPC6-CoA <=> trans-2-Enoyl-OPC6-CoA. OPC6-CoA + FAD <=> trans-2-Enoyl-OPC6-CoA + FADH2 (R07892, EC 1.3.3.6). Catalysed by acyl-CoA oxidase: 111323200, 111333867, 111333884, 111342187, 111344387.
  OPC4-CoA <=> trans-2-Enoyl-OPC4-CoA. OPC4-CoA + FAD <=> trans-2-Enoyl-OPC4-CoA + FADH2 (R07896, EC 1.3.3.6). Catalysed by acyl-CoA oxidase: 111323200, 111333867, 111333884, 111342187, 111344387.
  4-Coumarate <=> p-Coumaroyl-CoA. ATP + 4-Coumarate + CoA <=> AMP + Diphosphate + p-Coumaroyl-CoA (R01616, EC 6.2.1.12). Catalysed by 4-coumarate--CoA ligase: 111327295, 111330421, 111336708, 111345065, 111345070.
  Isopentenyl phosphate <=> Isopentenyl diphosphate. ATP + Isopentenyl phosphate <=> ADP + Isopentenyl diphosphate (R10093, EC 2.7.4.26). Catalysed by isopentenyl phosphate kinase: 111323292.
  (R)-2,3-Dihydroxy-3-methylbutanoate <=> 3-Methyl-2-oxobutanoic acid. (R)-2,3-Dihydroxy-3-methylbutanoate <=> 3-Methyl-2-oxobutanoic acid + H2O (R04441, EC 4.2.1.9). Catalysed by dihydroxy-acid dehydratase: 111319054, 111340217.
  3-Methyl-2-oxobutanoic acid <=> L-Valine. L-Valine + 2-Oxoglutarate <=> 3-Methyl-2-oxobutanoic acid + L-Glutamate (R01214, EC 2.6.1.42). Catalysed by branched-chain amino acid aminotransferase: 111322838.
  (R)-2,3-Dihydroxy-3-methylpentanoate <=> (S)-3-Methyl-2-oxopentanoic acid. (R)-2,3-Dihydroxy-3-methylpentanoate <=> (S)-3-Methyl-2-oxopentanoic acid + H2O (R05070, EC 4.2.1.9). Catalysed by dihydroxy-acid dehydratase: 111319054, 111340217.
  (S)-3-Methyl-2-oxopentanoic acid <=> L-Isoleucine. L-Isoleucine + 2-Oxoglutarate <=> (S)-3-Methyl-2-oxopentanoic acid + L-Glutamate (R02199, EC 2.6.1.42). Catalysed by branched-chain amino acid aminotransferase: 111322838.
  L-Glutamate <=> L-Glutamyl-tRNA(Glu). tRNA(Glu) + L-Glutamate + ATP <=> L-Glutamyl-tRNA(Glu) + Diphosphate + AMP (R05578, EC 6.1.1.17). Catalysed by bifunctional glutamyl/prolyl-tRNA synthetase: 111339527.
  Riboflavin <=> FMN. ATP + Riboflavin <=> ADP + FMN (R00549, EC 2.7.1.26). Catalysed by riboflavin kinase: 111324355.
  FMN <=> FAD. ATP + FMN <=> Diphosphate + FAD (R00161, EC 2.7.7.2). Catalysed by FAD synthetase: 111339826.
  4-Hydroxybenzoate + all-trans-Polyprenyl diphosphate <=> 4-Hydroxy-3-polyprenylbenzoate. all-trans-Polyprenyl diphosphate + 4-Hydroxybenzoate <=> 4-Hydroxy-3-polyprenylbenzoate + Diphosphate (R05000, EC 2.5.1.39). Catalysed by 4-hydroxybenzoate polyprenyltransferase: 111338473.
  2-Methoxy-6-all-trans-polyprenyl-1,4-benzoquinol <=> 5-Methoxy-2-methyl-3-(all-trans-polyprenyl)benzene-1,4-diol. S-Adenosyl-L-methionine + 2-Methoxy-6-all-trans-polyprenyl-1,4-benzoquinol <=> S-Adenosyl-L-homocysteine + 5-Methoxy-2-methyl-3-(all-trans-polyprenyl)benzene-1,4-diol (R09737, EC 2.1.1.201). Catalysed by 2-methoxy-6-polyprenyl-1,4-benzoquinol methylase: 111326184.
  5-Methoxy-2-methyl-3-(all-trans-polyprenyl)benzene-1,4-diol <=> 3-Demethylubiquinol. 5-Methoxy-2-methyl-3-(all-trans-polyprenyl)benzene-1,4-diol + Reduced acceptor + Oxygen <=> 3-Demethylubiquinol + Acceptor + H2O (R12067, EC 1.14.99.60). Catalysed by 3-demethoxyubiquinol 3-hydroxylase: 111325580.
  D-Fructose 6-phosphate <=> D-Mannose 6-phosphate. D-Mannose 6-phosphate <=> D-Fructose 6-phosphate (R00772, EC 5.3.1.8). Catalysed by mannose-6-phosphate isomerase: 111332074.
  D-Mannose 6-phosphate <=> D-Mannose 1-phosphate (R01818, EC 5.4.2.8). Catalysed by phosphomannomutase: 111324735.
  D-Mannose 1-phosphate <=> GDP-mannose. GTP + D-Mannose 1-phosphate <=> Diphosphate + GDP-mannose (R00885, EC 2.7.7.13). Catalysed by mannose-1-phosphate guanylyltransferase: 111334557, 111335978.
  L-Galactose <=> L-Galactono-1,4-lactone. L-Galactose + NAD+ <=> L-Galactono-1,4-lactone + NADH + H+ (R07675, EC 1.1.1.122). Catalysed by D-threo-aldose 1-dehydrogenase: 111338532.
  L-Methionine <=> S-Adenosyl-L-methionine. Orthophosphate + Diphosphate + S-Adenosyl-L-methionine <=> ATP + L-Methionine + H2O (R00177, EC 2.5.1.6). Catalysed by S-adenosylmethionine synthetase: 111326172, 111331470, 111337252.
  Phosphoenolpyruvate <=> 3-Phosphonopyruvate (R00661, EC 5.4.2.9). Catalysed by phosphoenolpyruvate phosphomutase: 111330077.
  3-Phosphonopyruvate <=> Phosphonoacetaldehyde. 3-Phosphonopyruvate <=> Phosphonoacetaldehyde + CO2 (R04053, EC 4.1.1.82). Catalysed by phosphonopyruvate decarboxylase: 111344557.
  Amylose <=> Starch (R02110, EC 2.4.1.18). Catalysed by 1,4-alpha-glucan branching enzyme: 111341917.
  Phenylpyruvate <=> L-Phenylalanine. L-Phenylalanine + 2-Oxoglutarate <=> Phenylpyruvate + L-Glutamate (R00694, EC 2.6.1.1, 2.6.1.5, 2.6.1.9). Catalysed by tyrosine aminotransferase: 111340817; histidinol-phosphate aminotransferase: 111341989; aspartate aminotransferase, cytoplasmic: 111326311; aspartate aminotransferase, mitochondrial: 111332599.
  O-Acetyl-L-serine + Hydrogen sulfide <=> L-Cysteine. O-Acetyl-L-serine + Hydrogen sulfide <=> L-Cysteine + Acetate (R00897, EC 2.5.1.47). Catalysed by cysteine synthase: 111333332.
  trans,trans-Farnesyl diphosphate <=> ditrans,polycis-Polyprenyl diphosphate. trans,trans-Farnesyl diphosphate + n Isopentenyl diphosphate <=> ditrans,polycis-Polyprenyl diphosphate + n Diphosphate (R05556, EC 2.5.1.87). Catalysed by ditrans,polycis-polyprenyl diphosphate synthase: 111333576; dehydrodolichyl diphosphate syntase complex subunit NUS1: 111328448.
  trans,trans-Farnesyl diphosphate <=> all-trans-Decaprenyl diphosphate. trans,trans-Farnesyl diphosphate + 7 Isopentenyl diphosphate <=> all-trans-Decaprenyl diphosphate + 7 Diphosphate (R09249, EC 2.5.1.91). Catalysed by decaprenyl-diphosphate synthase subunit 1: 111331220; decaprenyl-diphosphate synthase subunit 2: 111323967.
  trans,trans-Farnesyl diphosphate <=> S-Farnesyl protein. trans,trans-Farnesyl diphosphate + Protein-cysteine <=> S-Farnesyl protein + Diphosphate (R09844, EC 2.5.1.58). Catalysed by protein farnesyltransferase subunit beta: 111328352; protein farnesyltransferase/geranylgeranyltransferase type-1 subunit alpha: 111325145.
  S-Farnesyl protein <=> Protein C-terminal S-farnesyl-L-cysteine. S-Farnesyl protein + H2O <=> Protein C-terminal S-farnesyl-L-cysteine + Peptide (R09845, EC 3.4.24.84). Catalysed by STE24 endopeptidase: 111335576; intramembrane prenyl-peptidase: 111343505.
  Protein C-terminal S-farnesyl-L-cysteine <=> Protein C-terminal S-farnesyl-L-cysteine methyl ester. S-Adenosyl-L-methionine + Protein C-terminal S-farnesyl-L-cysteine <=> S-Adenosyl-L-homocysteine + Protein C-terminal S-farnesyl-L-cysteine methyl ester (R04496, EC 2.1.1.100). Catalysed by protein-S-isoprenylcysteine O-methyltransferase: 111345496.
  Farnesylcysteine <=> 2-trans,6-trans-Farnesal. Farnesylcysteine + Oxygen + H2O <=> 2-trans,6-trans-Farnesal + L-Cysteine + Hydrogen peroxide (R09562, EC 1.8.3.5, 1.8.3.6). Catalysed by prenylcysteine oxidase / farnesylcysteine lyase: 111340782.
  Acyl-carrier protein + Malonyl-CoA <=> Malonyl-[acyl-carrier protein]. Malonyl-CoA + Acyl-carrier protein <=> CoA + Malonyl-[acyl-carrier protein] (R01626, EC 2.3.1.39). Catalysed by [acyl-carrier-protein] S-malonyltransferase: 111322236.
  Acetyl-CoA + Oxaloacetate <=> Citrate. ATP + Citrate + CoA <=> ADP + Orthophosphate + Acetyl-CoA + Oxaloacetate (R00352, EC 2.3.3.8). Catalysed by ATP citrate (pro-S)-lyase: 111328982.
  Acetyl-CoA <=> Malonyl-CoA. ATP + Acetyl-CoA + HCO3- <=> ADP + Orthophosphate + Malonyl-CoA (R00742, EC 6.4.1.2). Catalysed by acetyl-CoA carboxylase / biotin carboxylase 1: 111343443.
  Acetaldehyde <=> Acetate. Acetaldehyde + NAD+ + H2O <=> Acetate + NADH + H+ (R00710, EC 1.2.1.3). Catalysed by aldehyde dehydrogenase (NAD+): 111323739, 111334098, 111341368, 111345420; aldehyde dehydrogenase family 9 member A1: 111332314; aldehyde dehydrogenase family 7 member A1: 111337300.
  Acetate <=> Acetyl-CoA. ATP + Acetate + CoA <=> AMP + Diphosphate + Acetyl-CoA (R00235, EC 6.2.1.1). Catalysed by acetyl-CoA synthetase: 111323197, 111334684.
  Propanoyl-CoA + Acetyl-CoA <=> 2-Methylacetoacetyl-CoA. Propanoyl-CoA + Acetyl-CoA <=> CoA + 2-Methylacetoacetyl-CoA (R00927, EC 2.3.1.16). Catalysed by acetyl-CoA acyltransferase 2: 111341661; acetyl-CoA acyltransferase: 111326969.
  trans-Cinnamate <=> Cinnamoyl-CoA. ATP + trans-Cinnamate + CoA <=> AMP + Diphosphate + Cinnamoyl-CoA (R02255, EC 6.2.1.12). Catalysed by 4-coumarate--CoA ligase: 111327295, 111330421, 111336708, 111345065, 111345070.
  Very-long-chain acyl-CoA + Malonyl-CoA <=> Very-long-chain 3-oxoacyl-CoA. Very-long-chain acyl-CoA + Malonyl-CoA <=> Very-long-chain 3-oxoacyl-CoA + CO2 + CoA (R10825, EC 2.3.1.199). Catalysed by elongation of very long chain fatty acids protein 5: 111340361, 111340376; elongation of very long chain fatty acids protein 4: 111321466, 111321467.
  Malonyl-CoA <=> Dodecanoyl-[acyl-carrier protein]. Malonyl-CoA + Acetyl-CoA <=> Dodecanoyl-[acyl-carrier protein] (R11671). Catalysed by [acyl-carrier-protein] S-malonyltransferase: 111322236.
  4-Hydroxybenzoate + all-trans-Nonaprenyl diphosphate <=> 3-Nonaprenyl-4-hydroxybenzoate. all-trans-Nonaprenyl diphosphate + 4-Hydroxybenzoate <=> Diphosphate + 3-Nonaprenyl-4-hydroxybenzoate (R07273, EC 2.5.1.39). Catalysed by 4-hydroxybenzoate polyprenyltransferase: 111338473.
  L-Aspartate <=> Oxaloacetate. L-Aspartate + 2-Oxoglutarate <=> Oxaloacetate + L-Glutamate (R00355, EC 2.6.1.1). Catalysed by aspartate aminotransferase, cytoplasmic: 111326311; aspartate aminotransferase, mitochondrial: 111332599.
  Pyruvate <=> Phosphoenolpyruvate. ATP + Pyruvate <=> ADP + Phosphoenolpyruvate (R00200, EC 2.7.1.40). Catalysed by pyruvate kinase: 111335270.
  Pyruvate <=> Acetyl-CoA. Pyruvate + CoA + NAD+ <=> Acetyl-CoA + CO2 + NADH + H+ (R00209, EC 1.2.1.104). Catalysed by pyruvate dehydrogenase E1 component subunit alpha: 111337595; pyruvate dehydrogenase E1 component subunit beta: 111344753; dihydrolipoyl dehydrogenase: 111338310; pyruvate dehydrogenase E2 component (dihydrolipoyllysine-residue acetyltransferase): 111343902.
  Oxaloacetate <=> Phosphoenolpyruvate. GTP + Oxaloacetate <=> GDP + Phosphoenolpyruvate + CO2 (R00431, EC 4.1.1.32). Catalysed by phosphoenolpyruvate carboxykinase (GTP): 111337936, 111337945.
  Oxaloacetate <=> Phosphoenolpyruvate. ITP + Oxaloacetate <=> IDP + Phosphoenolpyruvate + CO2 (R00726, EC 4.1.1.32). Catalysed by phosphoenolpyruvate carboxykinase (GTP): 111337936, 111337945.
  Caffeate <=> Caffeoyl-CoA. ATP + Caffeate + CoA <=> AMP + Diphosphate + Caffeoyl-CoA (R01943, EC 6.2.1.12). Catalysed by 4-coumarate--CoA ligase: 111327295, 111330421, 111336708, 111345065, 111345070.
  Ferulate <=> Feruloyl-CoA. ATP + Ferulate + CoA <=> AMP + Diphosphate + Feruloyl-CoA (R02194, EC 6.2.1.12). Catalysed by 4-coumarate--CoA ligase: 111327295, 111330421, 111336708, 111345065, 111345070.
  Sinapyl alcohol <=> Syringyl lignin (R03919, EC 1.11.1.7). Catalysed by peroxiredoxin 6: 111333917, 111333928.
  Sinapate <=> Sinapoyl-CoA. ATP + Sinapate + CoA <=> AMP + Diphosphate + Sinapoyl-CoA (R02221, EC 6.2.1.12). Catalysed by 4-coumarate--CoA ligase: 111327295, 111330421, 111336708, 111345065, 111345070.
  5-Hydroxyferulic acid <=> 5-Hydroxyferuloyl-CoA. 5-Hydroxyferulic acid + CoA + ATP <=> 5-Hydroxyferuloyl-CoA + AMP + Diphosphate (R06583, EC 6.2.1.12). Catalysed by 4-coumarate--CoA ligase: 111327295, 111330421, 111336708, 111345065, 111345070.
  Dopamine <=> 3,4-Dihydroxyphenylacetaldehyde. Dopamine + H2O + Oxygen <=> 3,4-Dihydroxyphenylacetaldehyde + Ammonia + Hydrogen peroxide (R04300, EC 1.4.3.4). Catalysed by monoamine oxidase: 111319669, 111332332, 111334443.
  L-Tyrosine <=> 3,4-Dihydroxy-L-phenylalanine. L-Tyrosine + Oxygen <=> 3,4-Dihydroxy-L-phenylalanine + H2O (R00731, EC 1.14.18.1). Catalysed by tyrosinase: 111323206, 111327271, 111329757, 111332088, 111339209, 111347611.
  L-Tyrosine <=> 3-(4-Hydroxyphenyl)pyruvate. L-Tyrosine + 2-Oxoglutarate <=> 3-(4-Hydroxyphenyl)pyruvate + L-Glutamate (R00734, EC 2.6.1.1, 2.6.1.5, 2.6.1.9). Catalysed by tyrosine aminotransferase: 111340817; histidinol-phosphate aminotransferase: 111341989; aspartate aminotransferase, cytoplasmic: 111326311; aspartate aminotransferase, mitochondrial: 111332599.
  Tyramine <=> Dopamine. Tyramine + Oxygen + NADH + H+ <=> Dopamine + NAD+ + H2O (R02383, EC 1.14.18.1). Catalysed by tyrosinase: 111323206, 111327271, 111329757, 111332088, 111339209, 111347611.
  Coniferyl alcohol <=> Guaiacyl lignin (R02596, EC 1.11.1.7). Catalysed by peroxiredoxin 6: 111333917, 111333928.
  4-Coumaryl alcohol <=> p-Hydroxyphenyl lignin (R04007, EC 1.11.1.7). Catalysed by peroxiredoxin 6: 111333917, 111333928.
  Dimethylallyl diphosphate <=> tRNA containing 6-isopentenyladenosine. Dimethylallyl diphosphate + tRNA adenine <=> Diphosphate + tRNA containing 6-isopentenyladenosine (R01122, EC 2.5.1.75). Catalysed by tRNA dimethylallyltransferase: 111329043.
  Menaquinol <=> 2,3-Epoxymenaquinone. 2,3-Epoxymenaquinone + Gla protein + H2O <=> Menaquinol + Gla protein precursor + CO2 + Oxygen (R09991, EC 4.1.1.90). Catalysed by vitamin K-dependent gamma-carboxylase: 111343419.
  Menaquinone <=> 2,3-Epoxymenaquinone. 2,3-Epoxymenaquinone + Dithiothreitol <=> Menaquinone + Oxidized dithiothreitol + H2O (R09992, EC 1.17.4.4). Catalysed by vitamin-K-epoxide reductase (warfarin-sensitive): 111331307.
  Phylloquinone <=> Vitamin K1 epoxide. Phylloquinone + Oxidized dithiothreitol + H2O <=> Vitamin K1 epoxide + Dithiothreitol (R03511, EC 1.17.4.4). Catalysed by vitamin-K-epoxide reductase (warfarin-sensitive): 111331307.
  Phylloquinol <=> Vitamin K1 epoxide. Gla protein + Vitamin K1 epoxide + H2O <=> Gla protein precursor + Phylloquinol + CO2 + Oxygen (R05144, EC 4.1.1.90). Catalysed by vitamin K-dependent gamma-carboxylase: 111343419.
  L-Glutamate <=> 2-Oxoglutarate. 2 L-Glutamate + NAD+ <=> L-Glutamine + 2-Oxoglutarate + NADH + H+ (R00093, EC 1.4.1.14). Catalysed by glutamate synthase (NADH): 111333886.
  2-Oxoglutarate <=> Succinyl-CoA. 2-Oxoglutarate + CoA + NAD+ <=> Succinyl-CoA + CO2 + NADH + H+ (R08549, EC 1.2.1.105). Catalysed by 2-oxoglutarate dehydrogenase E1 component: 111329463; dihydrolipoyl dehydrogenase: 111338310; 2-oxoglutarate dehydrogenase E2 component (dihydrolipoamide succinyltransferase): 111333083.
  L-Glutamate <=> L-Glutamyl 5-phosphate. ATP + L-Glutamate <=> ADP + L-Glutamyl 5-phosphate (R00239, EC 2.7.2.11). Catalysed by delta-1-pyrroline-5-carboxylate synthetase: 111336015, 111346454.
  L-Glutamate <=> N-Acetyl-L-glutamate. Acetyl-CoA + L-Glutamate <=> CoA + N-Acetyl-L-glutamate (R00259, EC 2.3.1.1). Catalysed by N-acetylglutamate synthase: 111323364.
  Uroporphyrinogen I <=> Coproporphyrinogen I. Uroporphyrinogen I <=> Coproporphyrinogen I + 4 CO2 (R04972, EC 4.1.1.37). Catalysed by uroporphyrinogen decarboxylase: 111323111.
  Coproporphyrinogen III <=> Coproporphyrin III. Coproporphyrinogen III + 3 Oxygen <=> Coproporphyrin III + 3 Hydrogen peroxide (R04178, EC 1.3.3.15). Catalysed by protoporphyrinogen/coproporphyrinogen III oxidase: 111330592.
  Heme <=> Heme O. Heme + H2O + trans,trans-Farnesyl diphosphate <=> Heme O + Diphosphate (R07411, EC 2.5.1.141). Catalysed by heme o synthase: 111323297.
  Heme O <=> Heme A. Heme O + H2O + 2 Acceptor <=> Heme A + 2 Reduced acceptor (R07412, EC 1.17.99.9). Catalysed by heme a synthase: 111342888.
  3-Phospho-D-glycerate <=> 3-Phospho-D-glyceroyl phosphate. ATP + 3-Phospho-D-glycerate <=> ADP + 3-Phospho-D-glyceroyl phosphate (R01512, EC 2.7.2.3). Catalysed by phosphoglycerate kinase: 111326065.
  3-Phospho-D-glycerate <=> 3-Phosphonooxypyruvate. 3-Phospho-D-glycerate + NAD+ <=> 3-Phosphonooxypyruvate + NADH + H+ (R01513, EC 1.1.1.95). Catalysed by D-3-phosphoglycerate dehydrogenase / 2-oxoglutarate reductase: 111333419.
  L-Serine <=> Pyruvate. L-Serine <=> Pyruvate + Ammonia (R00220, EC 4.3.1.17, 4.3.1.19). Catalysed by threonine dehydratase: 111320295, 111344235; L-serine/L-threonine ammonia-lyase: 111322579.
  L-Serine <=> O-Phospho-L-serine. O-Phospho-L-serine + H2O <=> L-Serine + Orthophosphate (R00582, EC 3.1.3.3). Catalysed by phosphoserine phosphatase: 111321812.
  O-Phospho-L-serine <=> 3-Phosphonooxypyruvate. O-Phospho-L-serine + 2-Oxoglutarate <=> 3-Phosphonooxypyruvate + L-Glutamate (R04173, EC 2.6.1.52). Catalysed by phosphoserine aminotransferase: 111324722.
  L-Serine <=> L-Cysteine. L-Serine + Hydrogen sulfide <=> L-Cysteine + H2O (R00891, EC 4.2.1.22). Catalysed by cystathionine beta-synthase: 111330858, 111330859.
  L-Serine <=> L-Cystathionine. L-Serine + L-Homocysteine <=> L-Cystathionine + H2O (R01290, EC 4.2.1.22). Catalysed by cystathionine beta-synthase: 111330858, 111330859.
  L-Cystathionine <=> L-Cysteine. L-Cystathionine + H2O <=> L-Cysteine + Ammonia + 2-Oxobutanoate (R01001, EC 4.4.1.1). Catalysed by cystathionine gamma-lyase: 111331522.
  L-Cystathionine <=> L-Homocysteine. L-Cystathionine + H2O <=> L-Homocysteine + Ammonia + Pyruvate (R01286, EC 4.4.1.13). Catalysed by kynurenine---oxoglutarate transaminase / cysteine-S-conjugate beta-lyase / glutamine---phenylpyruvate transaminase: 111323701.
  L-Homocysteine <=> L-Methionine. 5-Methyltetrahydrofolate + L-Homocysteine <=> Tetrahydrofolate + L-Methionine (R00946, EC 2.1.1.13). Catalysed by 5-methyltetrahydrofolate--homocysteine methyltransferase: 111323222.
  2-Oxo-5-methylthiopentanoic acid <=> Homomethionine. 2-Oxo-5-methylthiopentanoic acid + L-Amino acid <=> Homomethionine + 2-Oxo acid (R08622, EC 2.6.1.-). Catalysed by branched-chain amino acid aminotransferase: 111322838.
  L-Homocysteine <=> L-Methionine. Betaine + L-Homocysteine <=> N,N-Dimethylglycine + L-Methionine (R02821, EC 2.1.1.5). Catalysed by betaine-homocysteine S-methyltransferase: 111324403, 111336507, 111338100, 111344161.
  L-Homocysteine <=> L-Methionine. S-Methyl-L-methionine + L-Homocysteine <=> 2 L-Methionine (R11063, EC 2.1.1.10). Catalysed by homocysteine S-methyltransferase: 111331666, 111336506.
  D-Glycerate <=> 2-Phospho-D-glycerate. D-Glycerate + ATP <=> 2-Phospho-D-glycerate + ADP (R08572, EC 2.7.1.165). Catalysed by glycerate 2-kinase: 111326486.
  2-Phospho-D-glycerate <=> Phosphoenolpyruvate. 2-Phospho-D-glycerate <=> Phosphoenolpyruvate + H2O (R00658, EC 4.2.1.11). Catalysed by enolase 1/2/3: 111332435; enolase 4: 111331777.
  2-Phospho-D-glycerate <=> 3-Phospho-D-glycerate (R01518, EC 5.4.2.12). Catalysed by 2,3-bisphosphoglycerate-independent phosphoglycerate mutase: 111340131.
  Ammonia <=> L-Glutamine. L-Glutamine + H2O <=> L-Glutamate + Ammonia (R00256, EC 3.5.1.2, 6.3.5.5). Catalysed by glutaminase: 111344259; carbamoyl-phosphate synthase / aspartate carbamoyltransferase / dihydroorotase: 111336945.
  L-Proline <=> (S)-1-Pyrroline-5-carboxylate. L-Proline + NAD+ <=> (S)-1-Pyrroline-5-carboxylate + NADH + H+ (R01248, EC 1.5.1.2). Catalysed by pyrroline-5-carboxylate reductase: 111322340, 111323709.
  L-Proline <=> (S)-1-Pyrroline-5-carboxylate. L-Proline + NADP+ <=> (S)-1-Pyrroline-5-carboxylate + NADPH + H+ (R01251, EC 1.5.1.2). Catalysed by pyrroline-5-carboxylate reductase: 111322340, 111323709.
  L-Proline <=> (S)-1-Pyrroline-5-carboxylate. L-Proline + Quinone <=> (S)-1-Pyrroline-5-carboxylate + Hydroquinone (R01253, EC 1.5.5.2). Catalysed by proline dehydrogenase: 111330149.
  ATP + Glycerol <=> ADP + sn-Glycerol 3-phosphate (R00847, EC 2.7.1.30). Catalysed by glycerol kinase: 111330616.
  ATP + Glycerone <=> ADP + Glycerone phosphate (R01011, EC 2.7.1.29). Catalysed by triose/dihydroxyacetone kinase / FAD-AMP lyase (cyclizing): 111327340.
  ADP <=> ATP. ATP + H2O <=> ADP + Orthophosphate (R00086, EC 3.6.1.15, 3.6.1.5). Catalysed by apyrase: 111331175, 111337623, 111341262; nucleoside-triphosphatase: 111327579.
  ATP + 1-Acylglycerol <=> ADP + 1-Acyl-sn-glycerol 3-phosphate (R02757, EC 2.7.1.94). Catalysed by acylglycerol kinase: 111338148.
  Links 1-Acylglycerol and Glycerol. 1-Acylglycerol + H2O <=> Glycerol + Fatty acid (R01351, EC 3.1.1.23). Catalysed by acylglycerol lipase: 111330796, 111335660; abhydrolase domain-containing protein 16A: 111345654.
  Links D-Glyceraldehyde and D-Glycerate. D-Glyceraldehyde + NAD+ + H2O <=> D-Glycerate + NADH + H+ (R01752, EC 1.2.1.3). Catalysed by aldehyde dehydrogenase (NAD+): 111323739, 111334098, 111341368, 111345420; aldehyde dehydrogenase family 9 member A1: 111332314; aldehyde dehydrogenase family 7 member A1: 111337300.
  Links Triacylglycerol and 1,2-Diacyl-sn-glycerol. Triacylglycerol + H2O <=> 1,2-Diacyl-sn-glycerol + Fatty acid (R02250, EC 3.1.1.3). Catalysed by pancreatic triacylglycerol lipase: 111346637; pancreatic lipase-related protein 1: 111321164, 111321240, 111332039; patatin-like phospholipase domain-containing protein 2: 111325998.
  1,2-Diacyl-sn-glycerol <=> Phosphatidate. Phosphatidate + H2O <=> 1,2-Diacyl-sn-glycerol + Orthophosphate (R02239, EC 3.1.3.4). Catalysed by phospholipid phosphatase: 111323127, 111323138, 111336345; phosphatidate phosphatase LPIN: 111324700; diacylglycerol diphosphate phosphatase / phosphatidate phosphatase: 111320662.
  Phosphatidylserine <=> Phosphatidylethanolamine. Phosphatidylserine <=> Phosphatidylethanolamine + CO2 (R02055, EC 4.1.1.65). Catalysed by phosphatidylserine decarboxylase: 111326102, 111329991, 111329996.
  Phosphatidylethanolamine <=> Phosphatidate. Phosphatidylethanolamine + H2O <=> Ethanolamine + Phosphatidate (R02051, EC 3.1.4.4). Catalysed by phospholipase D1/2: 111322011; phospholipase D3/4: 111323905.
  Phosphatidate <=> CDP-diacylglycerol. CTP + Phosphatidate <=> Diphosphate + CDP-diacylglycerol (R01799, EC 2.7.7.41). Catalysed by phosphatidate cytidylyltransferase: 111333426.
